Model Exported from COBRA Toolbox (emilpaulitz/PCM): Water-water cycle (part 74 of 206)
Organism: an organism or community that the file does not name
4779 reactions and 70 genes.

1713. photosystem II (PSII_h_EXP_2480), EC 1.10.3.9
   2 H2O, water [chloroplast] + 4 H+, proton [chloroplast] + 4 Photon [chloroplast] + 2 Plastoquinone-9 [chloroplast] + 0.00847227 prot_G00024 [chloroplast] + 0.00585607 prot_G00137 [chloroplast] + 0.00852701 prot_G00232 [chloroplast] + 0.0043989 prot_G00284 [chloroplast] + 0.00411388 prot_G00503 [chloroplast] + 0.00354605 prot_G00579 [chloroplast] + 0.0105973 prot_G00800 [chloroplast] + 0.00334461 prot_G00816 [chloroplast] + 0.00721216 prot_G01079 [chloroplast] + 0.0033811 prot_G01568 [chloroplast] + 0.0170967 prot_G01673 [chloroplast] + 0.0266649 prot_G01696 [chloroplast] + 0.0118793 prot_G01761 [chloroplast] + 0.0144323 prot_P56761 [chloroplast] + 0.00342562 prot_P56779 [chloroplast] + 0.00150243 prot_P56781 [chloroplast] + 0.0025454 prot_P56782 [chloroplast] + 0.00239724 prot_P56790 [chloroplast] + 0.00163125 prot_P60129 [chloroplast] + 0.00139477 prot_P61839 [chloroplast] + 0.00161446 prot_P62095 [chloroplast] + 0.00152104 prot_P62100 [chloroplast] + 0.00138054 prot_P62109 [chloroplast] + 0.00172321 prot_P62113 [chloroplast] -> O2, oxygen [chloroplast] + 4 H+, proton [thylakoidLumen] + 2 Plastoquinol-9 [chloroplast]
   Genes: ATTanz_1_CG10590 and ATTanz_1_CG10940 and ATTanz_1_CG11250 and ATTanz_1_CG12230 and ATTanz_1_1G15490 and ATTanz_1_1G42390 and ATTanz_1_1G59910 and ATTanz_1_1G70640 and ATTanz_1_2G14190 and ATTanz_1_2G29960 and ATTanz_1_3G30260 and ATTanz_1_3G46540 and ATTanz_1_4G28350 and AtCg00070 and AtCg00080 and AtCg00220 and AtCg00270 and AtCg00300 and AtCg00550 and AtCg00560 and AtCg00570 and AtCg00580 and AtCg00690 and AtCg00700

1714. photosystem II (PSII_h_EXP_2481), EC 1.10.3.9
   2 H2O, water [chloroplast] + 4 H+, proton [chloroplast] + 4 Photon [chloroplast] + 2 Plastoquinone-9 [chloroplast] + 0.00847227 prot_G00024 [chloroplast] + 0.00585607 prot_G00137 [chloroplast] + 0.00852701 prot_G00232 [chloroplast] + 0.0043989 prot_G00284 [chloroplast] + 0.00411388 prot_G00503 [chloroplast] + 0.00354605 prot_G00579 [chloroplast] + 0.0105973 prot_G00800 [chloroplast] + 0.00334461 prot_G00816 [chloroplast] + 0.00721216 prot_G01079 [chloroplast] + 0.0170967 prot_G01639 [chloroplast] + 0.0033811 prot_G01664 [chloroplast] + 0.0266649 prot_G01696 [chloroplast] + 0.0118793 prot_G01761 [chloroplast] + 0.0144323 prot_P56761 [chloroplast] + 0.00342562 prot_P56779 [chloroplast] + 0.00150243 prot_P56781 [chloroplast] + 0.0025454 prot_P56782 [chloroplast] + 0.00239724 prot_P56790 [chloroplast] + 0.00163125 prot_P60129 [chloroplast] + 0.00139477 prot_P61839 [chloroplast] + 0.00161446 prot_P62095 [chloroplast] + 0.00152104 prot_P62100 [chloroplast] + 0.00138054 prot_P62109 [chloroplast] + 0.00172321 prot_P62113 [chloroplast] -> O2, oxygen [chloroplast] + 4 H+, proton [thylakoidLumen] + 2 Plastoquinol-9 [chloroplast]
   Genes: ATTanz_1_CG10590 and ATTanz_1_CG10930 and ATTanz_1_CG11260 and ATTanz_1_CG12230 and ATTanz_1_1G15490 and ATTanz_1_1G42390 and ATTanz_1_1G59910 and ATTanz_1_1G70640 and ATTanz_1_2G14190 and ATTanz_1_2G29960 and ATTanz_1_3G30260 and ATTanz_1_3G46540 and ATTanz_1_4G28350 and AtCg00070 and AtCg00080 and AtCg00220 and AtCg00270 and AtCg00300 and AtCg00550 and AtCg00560 and AtCg00570 and AtCg00580 and AtCg00690 and AtCg00700

1715. photosystem II (PSII_h_EXP_2482), EC 1.10.3.9
   2 H2O, water [chloroplast] + 4 H+, proton [chloroplast] + 4 Photon [chloroplast] + 2 Plastoquinone-9 [chloroplast] + 0.00847227 prot_G00024 [chloroplast] + 0.00585607 prot_G00137 [chloroplast] + 0.00852701 prot_G00232 [chloroplast] + 0.0043989 prot_G00284 [chloroplast] + 0.00411388 prot_G00503 [chloroplast] + 0.00354605 prot_G00579 [chloroplast] + 0.0105973 prot_G00800 [chloroplast] + 0.00334461 prot_G00816 [chloroplast] + 0.00721216 prot_G01079 [chloroplast] + 0.0162694 prot_G01576 [chloroplast] + 0.0266649 prot_G01696 [chloroplast] + 0.0033811 prot_G01722 [chloroplast] + 0.0118793 prot_G01761 [chloroplast] + 0.0144323 prot_P56761 [chloroplast] + 0.00342562 prot_P56779 [chloroplast] + 0.00150243 prot_P56781 [chloroplast] + 0.0025454 prot_P56782 [chloroplast] + 0.00239724 prot_P56790 [chloroplast] + 0.00163125 prot_P60129 [chloroplast] + 0.00139477 prot_P61839 [chloroplast] + 0.00161446 prot_P62095 [chloroplast] + 0.00152104 prot_P62100 [chloroplast] + 0.00138054 prot_P62109 [chloroplast] + 0.00172321 prot_P62113 [chloroplast] -> O2, oxygen [chloroplast] + 4 H+, proton [thylakoidLumen] + 2 Plastoquinol-9 [chloroplast]
   Genes: ATTanz_1_CG10590 and ATTanz_1_CG10730 and ATTanz_1_CG11460 and ATTanz_1_CG12230 and ATTanz_1_1G15490 and ATTanz_1_1G42390 and ATTanz_1_1G59910 and ATTanz_1_1G70640 and ATTanz_1_2G14190 and ATTanz_1_2G29960 and ATTanz_1_3G30260 and ATTanz_1_3G46540 and ATTanz_1_4G28350 and AtCg00070 and AtCg00080 and AtCg00220 and AtCg00270 and AtCg00300 and AtCg00550 and AtCg00560 and AtCg00570 and AtCg00580 and AtCg00690 and AtCg00700

1716. photosystem II (PSII_h_EXP_2483), EC 1.10.3.9
   2 H2O, water [chloroplast] + 4 H+, proton [chloroplast] + 4 Photon [chloroplast] + 2 Plastoquinone-9 [chloroplast] + 0.00847227 prot_G00024 [chloroplast] + 0.00585607 prot_G00137 [chloroplast] + 0.00852701 prot_G00232 [chloroplast] + 0.0043989 prot_G00284 [chloroplast] + 0.00411388 prot_G00503 [chloroplast] + 0.00354605 prot_G00579 [chloroplast] + 0.0105973 prot_G00800 [chloroplast] + 0.00334461 prot_G00816 [chloroplast] + 0.00721216 prot_G01079 [chloroplast] + 0.0170967 prot_G01717 [chloroplast] + 0.0033811 prot_G01740 [chloroplast] + 0.0118793 prot_G01761 [chloroplast] + 0.014829 prot_G01779 [chloroplast] + 0.0144323 prot_P56761 [chloroplast] + 0.00342562 prot_P56779 [chloroplast] + 0.00150243 prot_P56781 [chloroplast] + 0.0025454 prot_P56782 [chloroplast] + 0.00239724 prot_P56790 [chloroplast] + 0.00163125 prot_P60129 [chloroplast] + 0.00139477 prot_P61839 [chloroplast] + 0.00161446 prot_P62095 [chloroplast] + 0.00152104 prot_P62100 [chloroplast] + 0.00138054 prot_P62109 [chloroplast] + 0.00172321 prot_P62113 [chloroplast] -> O2, oxygen [chloroplast] + 4 H+, proton [thylakoidLumen] + 2 Plastoquinol-9 [chloroplast]
   Genes: ATTanz_1_CG10430 and ATTanz_1_CG11150 and ATTanz_1_CG11160 and ATTanz_1_CG12230 and ATTanz_1_1G15490 and ATTanz_1_1G42390 and ATTanz_1_1G59910 and ATTanz_1_1G70640 and ATTanz_1_2G14190 and ATTanz_1_2G29960 and ATTanz_1_3G30260 and ATTanz_1_3G46540 and ATTanz_1_4G28350 and AtCg00070 and AtCg00080 and AtCg00220 and AtCg00270 and AtCg00300 and AtCg00550 and AtCg00560 and AtCg00570 and AtCg00580 and AtCg00690 and AtCg00700

1717. photosystem II (PSII_h_EXP_2484), EC 1.10.3.9
   2 H2O, water [chloroplast] + 4 H+, proton [chloroplast] + 4 Photon [chloroplast] + 2 Plastoquinone-9 [chloroplast] + 0.00847227 prot_G00024 [chloroplast] + 0.00585607 prot_G00137 [chloroplast] + 0.00852701 prot_G00232 [chloroplast] + 0.0043989 prot_G00284 [chloroplast] + 0.00411388 prot_G00503 [chloroplast] + 0.00354605 prot_G00579 [chloroplast] + 0.0105973 prot_G00800 [chloroplast] + 0.00334461 prot_G00816 [chloroplast] + 0.00721216 prot_G01079 [chloroplast] + 0.0033811 prot_G01636 [chloroplast] + 0.0266649 prot_G01698 [chloroplast] + 0.0170967 prot_G01717 [chloroplast] + 0.0118793 prot_G01761 [chloroplast] + 0.0144323 prot_P56761 [chloroplast] + 0.00342562 prot_P56779 [chloroplast] + 0.00150243 prot_P56781 [chloroplast] + 0.0025454 prot_P56782 [chloroplast] + 0.00239724 prot_P56790 [chloroplast] + 0.00163125 prot_P60129 [chloroplast] + 0.00139477 prot_P61839 [chloroplast] + 0.00161446 prot_P62095 [chloroplast] + 0.00152104 prot_P62100 [chloroplast] + 0.00138054 prot_P62109 [chloroplast] + 0.00172321 prot_P62113 [chloroplast] -> O2, oxygen [chloroplast] + 4 H+, proton [thylakoidLumen] + 2 Plastoquinol-9 [chloroplast]
   Genes: ATTanz_1_CG10540 and ATTanz_1_CG11040 and ATTanz_1_CG11150 and ATTanz_1_CG12230 and ATTanz_1_1G15490 and ATTanz_1_1G42390 and ATTanz_1_1G59910 and ATTanz_1_1G70640 and ATTanz_1_2G14190 and ATTanz_1_2G29960 and ATTanz_1_3G30260 and ATTanz_1_3G46540 and ATTanz_1_4G28350 and AtCg00070 and AtCg00080 and AtCg00220 and AtCg00270 and AtCg00300 and AtCg00550 and AtCg00560 and AtCg00570 and AtCg00580 and AtCg00690 and AtCg00700

1718. photosystem II (PSII_h_EXP_2485), EC 1.10.3.9
   2 H2O, water [chloroplast] + 4 H+, proton [chloroplast] + 4 Photon [chloroplast] + 2 Plastoquinone-9 [chloroplast] + 0.00847227 prot_G00024 [chloroplast] + 0.00585607 prot_G00137 [chloroplast] + 0.00852701 prot_G00232 [chloroplast] + 0.0043989 prot_G00284 [chloroplast] + 0.00411388 prot_G00503 [chloroplast] + 0.00354605 prot_G00579 [chloroplast] + 0.0105973 prot_G00800 [chloroplast] + 0.00334461 prot_G00816 [chloroplast] + 0.00721216 prot_G01079 [chloroplast] + 0.0170967 prot_G01601 [chloroplast] + 0.0266649 prot_G01698 [chloroplast] + 0.0033811 prot_G01740 [chloroplast] + 0.0118793 prot_G01761 [chloroplast] + 0.0144323 prot_P56761 [chloroplast] + 0.00342562 prot_P56779 [chloroplast] + 0.00150243 prot_P56781 [chloroplast] + 0.0025454 prot_P56782 [chloroplast] + 0.00239724 prot_P56790 [chloroplast] + 0.00163125 prot_P60129 [chloroplast] + 0.00139477 prot_P61839 [chloroplast] + 0.00161446 prot_P62095 [chloroplast] + 0.00152104 prot_P62100 [chloroplast] + 0.00138054 prot_P62109 [chloroplast] + 0.00172321 prot_P62113 [chloroplast] -> O2, oxygen [chloroplast] + 4 H+, proton [thylakoidLumen] + 2 Plastoquinol-9 [chloroplast]
   Genes: ATTanz_1_CG10540 and ATTanz_1_CG11030 and ATTanz_1_CG11160 and ATTanz_1_CG12230 and ATTanz_1_1G15490 and ATTanz_1_1G42390 and ATTanz_1_1G59910 and ATTanz_1_1G70640 and ATTanz_1_2G14190 and ATTanz_1_2G29960 and ATTanz_1_3G30260 and ATTanz_1_3G46540 and ATTanz_1_4G28350 and AtCg00070 and AtCg00080 and AtCg00220 and AtCg00270 and AtCg00300 and AtCg00550 and AtCg00560 and AtCg00570 and AtCg00580 and AtCg00690 and AtCg00700

1719. photosystem II (PSII_h_EXP_2486), EC 1.10.3.9
   2 H2O, water [chloroplast] + 4 H+, proton [chloroplast] + 4 Photon [chloroplast] + 2 Plastoquinone-9 [chloroplast] + 0.00847227 prot_G00024 [chloroplast] + 0.00585607 prot_G00137 [chloroplast] + 0.00852701 prot_G00232 [chloroplast] + 0.0043989 prot_G00284 [chloroplast] + 0.00411388 prot_G00503 [chloroplast] + 0.00354605 prot_G00579 [chloroplast] + 0.0105973 prot_G00800 [chloroplast] + 0.00334461 prot_G00816 [chloroplast] + 0.00721216 prot_G01079 [chloroplast] + 0.0033811 prot_G01568 [chloroplast] + 0.0170967 prot_G01673 [chloroplast] + 0.0266649 prot_G01698 [chloroplast] + 0.0118793 prot_G01761 [chloroplast] + 0.0144323 prot_P56761 [chloroplast] + 0.00342562 prot_P56779 [chloroplast] + 0.00150243 prot_P56781 [chloroplast] + 0.0025454 prot_P56782 [chloroplast] + 0.00239724 prot_P56790 [chloroplast] + 0.00163125 prot_P60129 [chloroplast] + 0.00139477 prot_P61839 [chloroplast] + 0.00161446 prot_P62095 [chloroplast] + 0.00152104 prot_P62100 [chloroplast] + 0.00138054 prot_P62109 [chloroplast] + 0.00172321 prot_P62113 [chloroplast] -> O2, oxygen [chloroplast] + 4 H+, proton [thylakoidLumen] + 2 Plastoquinol-9 [chloroplast]
   Genes: ATTanz_1_CG10540 and ATTanz_1_CG10940 and ATTanz_1_CG11250 and ATTanz_1_CG12230 and ATTanz_1_1G15490 and ATTanz_1_1G42390 and ATTanz_1_1G59910 and ATTanz_1_1G70640 and ATTanz_1_2G14190 and ATTanz_1_2G29960 and ATTanz_1_3G30260 and ATTanz_1_3G46540 and ATTanz_1_4G28350 and AtCg00070 and AtCg00080 and AtCg00220 and AtCg00270 and AtCg00300 and AtCg00550 and AtCg00560 and AtCg00570 and AtCg00580 and AtCg00690 and AtCg00700

1720. photosystem II (PSII_h_EXP_2487), EC 1.10.3.9
   2 H2O, water [chloroplast] + 4 H+, proton [chloroplast] + 4 Photon [chloroplast] + 2 Plastoquinone-9 [chloroplast] + 0.00847227 prot_G00024 [chloroplast] + 0.00585607 prot_G00137 [chloroplast] + 0.00852701 prot_G00232 [chloroplast] + 0.0043989 prot_G00284 [chloroplast] + 0.00411388 prot_G00503 [chloroplast] + 0.00354605 prot_G00579 [chloroplast] + 0.0105973 prot_G00800 [chloroplast] + 0.00334461 prot_G00816 [chloroplast] + 0.00721216 prot_G01079 [chloroplast] + 0.0170967 prot_G01639 [chloroplast] + 0.0033811 prot_G01664 [chloroplast] + 0.0266649 prot_G01698 [chloroplast] + 0.0118793 prot_G01761 [chloroplast] + 0.0144323 prot_P56761 [chloroplast] + 0.00342562 prot_P56779 [chloroplast] + 0.00150243 prot_P56781 [chloroplast] + 0.0025454 prot_P56782 [chloroplast] + 0.00239724 prot_P56790 [chloroplast] + 0.00163125 prot_P60129 [chloroplast] + 0.00139477 prot_P61839 [chloroplast] + 0.00161446 prot_P62095 [chloroplast] + 0.00152104 prot_P62100 [chloroplast] + 0.00138054 prot_P62109 [chloroplast] + 0.00172321 prot_P62113 [chloroplast] -> O2, oxygen [chloroplast] + 4 H+, proton [thylakoidLumen] + 2 Plastoquinol-9 [chloroplast]
   Genes: ATTanz_1_CG10540 and ATTanz_1_CG10930 and ATTanz_1_CG11260 and ATTanz_1_CG12230 and ATTanz_1_1G15490 and ATTanz_1_1G42390 and ATTanz_1_1G59910 and ATTanz_1_1G70640 and ATTanz_1_2G14190 and ATTanz_1_2G29960 and ATTanz_1_3G30260 and ATTanz_1_3G46540 and ATTanz_1_4G28350 and AtCg00070 and AtCg00080 and AtCg00220 and AtCg00270 and AtCg00300 and AtCg00550 and AtCg00560 and AtCg00570 and AtCg00580 and AtCg00690 and AtCg00700

1721. photosystem II (PSII_h_EXP_2488), EC 1.10.3.9
   2 H2O, water [chloroplast] + 4 H+, proton [chloroplast] + 4 Photon [chloroplast] + 2 Plastoquinone-9 [chloroplast] + 0.00847227 prot_G00024 [chloroplast] + 0.00585607 prot_G00137 [chloroplast] + 0.00852701 prot_G00232 [chloroplast] + 0.0043989 prot_G00284 [chloroplast] + 0.00411388 prot_G00503 [chloroplast] + 0.00354605 prot_G00579 [chloroplast] + 0.0105973 prot_G00800 [chloroplast] + 0.00334461 prot_G00816 [chloroplast] + 0.00721216 prot_G01079 [chloroplast] + 0.0162694 prot_G01576 [chloroplast] + 0.0266649 prot_G01698 [chloroplast] + 0.0033811 prot_G01722 [chloroplast] + 0.0118793 prot_G01761 [chloroplast] + 0.0144323 prot_P56761 [chloroplast] + 0.00342562 prot_P56779 [chloroplast] + 0.00150243 prot_P56781 [chloroplast] + 0.0025454 prot_P56782 [chloroplast] + 0.00239724 prot_P56790 [chloroplast] + 0.00163125 prot_P60129 [chloroplast] + 0.00139477 prot_P61839 [chloroplast] + 0.00161446 prot_P62095 [chloroplast] + 0.00152104 prot_P62100 [chloroplast] + 0.00138054 prot_P62109 [chloroplast] + 0.00172321 prot_P62113 [chloroplast] -> O2, oxygen [chloroplast] + 4 H+, proton [thylakoidLumen] + 2 Plastoquinol-9 [chloroplast]
   Genes: ATTanz_1_CG10540 and ATTanz_1_CG10730 and ATTanz_1_CG11460 and ATTanz_1_CG12230 and ATTanz_1_1G15490 and ATTanz_1_1G42390 and ATTanz_1_1G59910 and ATTanz_1_1G70640 and ATTanz_1_2G14190 and ATTanz_1_2G29960 and ATTanz_1_3G30260 and ATTanz_1_3G46540 and ATTanz_1_4G28350 and AtCg00070 and AtCg00080 and AtCg00220 and AtCg00270 and AtCg00300 and AtCg00550 and AtCg00560 and AtCg00570 and AtCg00580 and AtCg00690 and AtCg00700

1722. photosystem II (PSII_h_EXP_2489), EC 1.10.3.9
   2 H2O, water [chloroplast] + 4 H+, proton [chloroplast] + 4 Photon [chloroplast] + 2 Plastoquinone-9 [chloroplast] + 0.00847227 prot_G00024 [chloroplast] + 0.00585607 prot_G00137 [chloroplast] + 0.00852701 prot_G00232 [chloroplast] + 0.0043989 prot_G00284 [chloroplast] + 0.00411388 prot_G00503 [chloroplast] + 0.00354605 prot_G00579 [chloroplast] + 0.0105973 prot_G00800 [chloroplast] + 0.00334461 prot_G00816 [chloroplast] + 0.00721216 prot_G01079 [chloroplast] + 0.0162694 prot_G01576 [chloroplast] + 0.0033811 prot_G01684 [chloroplast] + 0.0118793 prot_G01761 [chloroplast] + 0.014829 prot_G01779 [chloroplast] + 0.0144323 prot_P56761 [chloroplast] + 0.00342562 prot_P56779 [chloroplast] + 0.00150243 prot_P56781 [chloroplast] + 0.0025454 prot_P56782 [chloroplast] + 0.00239724 prot_P56790 [chloroplast] + 0.00163125 prot_P60129 [chloroplast] + 0.00139477 prot_P61839 [chloroplast] + 0.00161446 prot_P62095 [chloroplast] + 0.00152104 prot_P62100 [chloroplast] + 0.00138054 prot_P62109 [chloroplast] + 0.00172321 prot_P62113 [chloroplast] -> O2, oxygen [chloroplast] + 4 H+, proton [thylakoidLumen] + 2 Plastoquinol-9 [chloroplast]
   Genes: ATTanz_1_CG10430 and ATTanz_1_CG10730 and ATTanz_1_CG11570 and ATTanz_1_CG12230 and ATTanz_1_1G15490 and ATTanz_1_1G42390 and ATTanz_1_1G59910 and ATTanz_1_1G70640 and ATTanz_1_2G14190 and ATTanz_1_2G29960 and ATTanz_1_3G30260 and ATTanz_1_3G46540 and ATTanz_1_4G28350 and AtCg00070 and AtCg00080 and AtCg00220 and AtCg00270 and AtCg00300 and AtCg00550 and AtCg00560 and AtCg00570 and AtCg00580 and AtCg00690 and AtCg00700

1723. photosystem II (PSII_h_EXP_249), EC 1.10.3.9
   2 H2O, water [chloroplast] + 4 H+, proton [chloroplast] + 4 Photon [chloroplast] + 2 Plastoquinone-9 [chloroplast] + 0.00847227 prot_G00024 [chloroplast] + 0.00585607 prot_G00137 [chloroplast] + 0.00852701 prot_G00232 [chloroplast] + 0.0043989 prot_G00284 [chloroplast] + 0.00411388 prot_G00503 [chloroplast] + 0.00354605 prot_G00579 [chloroplast] + 0.00334461 prot_G00816 [chloroplast] + 0.00721216 prot_G01079 [chloroplast] + 0.0106338 prot_G01365 [chloroplast] + 0.0033811 prot_G01684 [chloroplast] + 0.0118793 prot_G01706 [chloroplast] + 0.0170967 prot_G01731 [chloroplast] + 0.014829 prot_G01779 [chloroplast] + 0.0144323 prot_P56761 [chloroplast] + 0.00342562 prot_P56779 [chloroplast] + 0.00150243 prot_P56781 [chloroplast] + 0.0025454 prot_P56782 [chloroplast] + 0.00239724 prot_P56790 [chloroplast] + 0.00163125 prot_P60129 [chloroplast] + 0.00139477 prot_P61839 [chloroplast] + 0.00161446 prot_P62095 [chloroplast] + 0.00152104 prot_P62100 [chloroplast] + 0.00138054 prot_P62109 [chloroplast] + 0.00172321 prot_P62113 [chloroplast] -> O2, oxygen [chloroplast] + 4 H+, proton [thylakoidLumen] + 2 Plastoquinol-9 [chloroplast]
   Genes: ATTanz_1_CG10190 and ATTanz_1_CG10430 and ATTanz_1_CG11450 and ATTanz_1_CG11570 and ATTanz_1_1G15490 and ATTanz_1_1G42390 and ATTanz_1_1G59910 and ATTanz_1_1G70640 and ATTanz_1_2G14190 and ATTanz_1_2G29960 and ATTanz_1_3G30260 and ATTanz_1_4G28350 and ATTanz_1_5G66040 and AtCg00070 and AtCg00080 and AtCg00220 and AtCg00270 and AtCg00300 and AtCg00550 and AtCg00560 and AtCg00570 and AtCg00580 and AtCg00690 and AtCg00700

1724. photosystem II (PSII_h_EXP_2490), EC 1.10.3.9
   2 H2O, water [chloroplast] + 4 H+, proton [chloroplast] + 4 Photon [chloroplast] + 2 Plastoquinone-9 [chloroplast] + 0.00847227 prot_G00024 [chloroplast] + 0.00585607 prot_G00137 [chloroplast] + 0.00852701 prot_G00232 [chloroplast] + 0.0043989 prot_G00284 [chloroplast] + 0.00411388 prot_G00503 [chloroplast] + 0.00354605 prot_G00579 [chloroplast] + 0.0105973 prot_G00800 [chloroplast] + 0.00334461 prot_G00816 [chloroplast] + 0.00721216 prot_G01079 [chloroplast] + 0.0033811 prot_G01636 [chloroplast] + 0.0170967 prot_G01673 [chloroplast] + 0.0118793 prot_G01761 [chloroplast] + 0.014829 prot_G01779 [chloroplast] + 0.0144323 prot_P56761 [chloroplast] + 0.00342562 prot_P56779 [chloroplast] + 0.00150243 prot_P56781 [chloroplast] + 0.0025454 prot_P56782 [chloroplast] + 0.00239724 prot_P56790 [chloroplast] + 0.00163125 prot_P60129 [chloroplast] + 0.00139477 prot_P61839 [chloroplast] + 0.00161446 prot_P62095 [chloroplast] + 0.00152104 prot_P62100 [chloroplast] + 0.00138054 prot_P62109 [chloroplast] + 0.00172321 prot_P62113 [chloroplast] -> O2, oxygen [chloroplast] + 4 H+, proton [thylakoidLumen] + 2 Plastoquinol-9 [chloroplast]
   Genes: ATTanz_1_CG10430 and ATTanz_1_CG11040 and ATTanz_1_CG11250 and ATTanz_1_CG12230 and ATTanz_1_1G15490 and ATTanz_1_1G42390 and ATTanz_1_1G59910 and ATTanz_1_1G70640 and ATTanz_1_2G14190 and ATTanz_1_2G29960 and ATTanz_1_3G30260 and ATTanz_1_3G46540 and ATTanz_1_4G28350 and AtCg00070 and AtCg00080 and AtCg00220 and AtCg00270 and AtCg00300 and AtCg00550 and AtCg00560 and AtCg00570 and AtCg00580 and AtCg00690 and AtCg00700

1725. photosystem II (PSII_h_EXP_2491), EC 1.10.3.9
   2 H2O, water [chloroplast] + 4 H+, proton [chloroplast] + 4 Photon [chloroplast] + 2 Plastoquinone-9 [chloroplast] + 0.00847227 prot_G00024 [chloroplast] + 0.00585607 prot_G00137 [chloroplast] + 0.00852701 prot_G00232 [chloroplast] + 0.0043989 prot_G00284 [chloroplast] + 0.00411388 prot_G00503 [chloroplast] + 0.00354605 prot_G00579 [chloroplast] + 0.0105973 prot_G00800 [chloroplast] + 0.00334461 prot_G00816 [chloroplast] + 0.00721216 prot_G01079 [chloroplast] + 0.0170967 prot_G01601 [chloroplast] + 0.0033811 prot_G01664 [chloroplast] + 0.0118793 prot_G01761 [chloroplast] + 0.014829 prot_G01779 [chloroplast] + 0.0144323 prot_P56761 [chloroplast] + 0.00342562 prot_P56779 [chloroplast] + 0.00150243 prot_P56781 [chloroplast] + 0.0025454 prot_P56782 [chloroplast] + 0.00239724 prot_P56790 [chloroplast] + 0.00163125 prot_P60129 [chloroplast] + 0.00139477 prot_P61839 [chloroplast] + 0.00161446 prot_P62095 [chloroplast] + 0.00152104 prot_P62100 [chloroplast] + 0.00138054 prot_P62109 [chloroplast] + 0.00172321 prot_P62113 [chloroplast] -> O2, oxygen [chloroplast] + 4 H+, proton [thylakoidLumen] + 2 Plastoquinol-9 [chloroplast]
   Genes: ATTanz_1_CG10430 and ATTanz_1_CG11030 and ATTanz_1_CG11260 and ATTanz_1_CG12230 and ATTanz_1_1G15490 and ATTanz_1_1G42390 and ATTanz_1_1G59910 and ATTanz_1_1G70640 and ATTanz_1_2G14190 and ATTanz_1_2G29960 and ATTanz_1_3G30260 and ATTanz_1_3G46540 and ATTanz_1_4G28350 and AtCg00070 and AtCg00080 and AtCg00220 and AtCg00270 and AtCg00300 and AtCg00550 and AtCg00560 and AtCg00570 and AtCg00580 and AtCg00690 and AtCg00700

1726. photosystem II (PSII_h_EXP_2492), EC 1.10.3.9
   2 H2O, water [chloroplast] + 4 H+, proton [chloroplast] + 4 Photon [chloroplast] + 2 Plastoquinone-9 [chloroplast] + 0.00847227 prot_G00024 [chloroplast] + 0.00585607 prot_G00137 [chloroplast] + 0.00852701 prot_G00232 [chloroplast] + 0.0043989 prot_G00284 [chloroplast] + 0.00411388 prot_G00503 [chloroplast] + 0.00354605 prot_G00579 [chloroplast] + 0.0105973 prot_G00800 [chloroplast] + 0.00334461 prot_G00816 [chloroplast] + 0.00721216 prot_G01079 [chloroplast] + 0.0033811 prot_G01568 [chloroplast] + 0.0118793 prot_G01761 [chloroplast] + 0.0167511 prot_G01767 [chloroplast] + 0.014829 prot_G01779 [chloroplast] + 0.0144323 prot_P56761 [chloroplast] + 0.00342562 prot_P56779 [chloroplast] + 0.00150243 prot_P56781 [chloroplast] + 0.0025454 prot_P56782 [chloroplast] + 0.00239724 prot_P56790 [chloroplast] + 0.00163125 prot_P60129 [chloroplast] + 0.00139477 prot_P61839 [chloroplast] + 0.00161446 prot_P62095 [chloroplast] + 0.00152104 prot_P62100 [chloroplast] + 0.00138054 prot_P62109 [chloroplast] + 0.00172321 prot_P62113 [chloroplast] -> O2, oxygen [chloroplast] + 4 H+, proton [thylakoidLumen] + 2 Plastoquinol-9 [chloroplast]
   Genes: ATTanz_1_CG10430 and ATTanz_1_CG10940 and ATTanz_1_CG11350 and ATTanz_1_CG12230 and ATTanz_1_1G15490 and ATTanz_1_1G42390 and ATTanz_1_1G59910 and ATTanz_1_1G70640 and ATTanz_1_2G14190 and ATTanz_1_2G29960 and ATTanz_1_3G30260 and ATTanz_1_3G46540 and ATTanz_1_4G28350 and AtCg00070 and AtCg00080 and AtCg00220 and AtCg00270 and AtCg00300 and AtCg00550 and AtCg00560 and AtCg00570 and AtCg00580 and AtCg00690 and AtCg00700

1727. photosystem II (PSII_h_EXP_2493), EC 1.10.3.9
   2 H2O, water [chloroplast] + 4 H+, proton [chloroplast] + 4 Photon [chloroplast] + 2 Plastoquinone-9 [chloroplast] + 0.00847227 prot_G00024 [chloroplast] + 0.00585607 prot_G00137 [chloroplast] + 0.00852701 prot_G00232 [chloroplast] + 0.0043989 prot_G00284 [chloroplast] + 0.00411388 prot_G00503 [chloroplast] + 0.00354605 prot_G00579 [chloroplast] + 0.0105973 prot_G00800 [chloroplast] + 0.00334461 prot_G00816 [chloroplast] + 0.00721216 prot_G01079 [chloroplast] + 0.0170967 prot_G01639 [chloroplast] + 0.0118793 prot_G01761 [chloroplast] + 0.0033811 prot_G01765 [chloroplast] + 0.014829 prot_G01779 [chloroplast] + 0.0144323 prot_P56761 [chloroplast] + 0.00342562 prot_P56779 [chloroplast] + 0.00150243 prot_P56781 [chloroplast] + 0.0025454 prot_P56782 [chloroplast] + 0.00239724 prot_P56790 [chloroplast] + 0.00163125 prot_P60129 [chloroplast] + 0.00139477 prot_P61839 [chloroplast] + 0.00161446 prot_P62095 [chloroplast] + 0.00152104 prot_P62100 [chloroplast] + 0.00138054 prot_P62109 [chloroplast] + 0.00172321 prot_P62113 [chloroplast] -> O2, oxygen [chloroplast] + 4 H+, proton [thylakoidLumen] + 2 Plastoquinol-9 [chloroplast]
   Genes: ATTanz_1_CG10430 and ATTanz_1_CG10930 and ATTanz_1_CG11360 and ATTanz_1_CG12230 and ATTanz_1_1G15490 and ATTanz_1_1G42390 and ATTanz_1_1G59910 and ATTanz_1_1G70640 and ATTanz_1_2G14190 and ATTanz_1_2G29960 and ATTanz_1_3G30260 and ATTanz_1_3G46540 and ATTanz_1_4G28350 and AtCg00070 and AtCg00080 and AtCg00220 and AtCg00270 and AtCg00300 and AtCg00550 and AtCg00560 and AtCg00570 and AtCg00580 and AtCg00690 and AtCg00700

1728. photosystem II (PSII_h_EXP_2494), EC 1.10.3.9
   2 H2O, water [chloroplast] + 4 H+, proton [chloroplast] + 4 Photon [chloroplast] + 2 Plastoquinone-9 [chloroplast] + 0.00847227 prot_G00024 [chloroplast] + 0.00585607 prot_G00137 [chloroplast] + 0.00852701 prot_G00232 [chloroplast] + 0.0043989 prot_G00284 [chloroplast] + 0.00411388 prot_G00503 [chloroplast] + 0.00354605 prot_G00579 [chloroplast] + 0.0105973 prot_G00800 [chloroplast] + 0.00334461 prot_G00816 [chloroplast] + 0.00721216 prot_G01079 [chloroplast] + 0.0266649 prot_G01619 [chloroplast] + 0.0033811 prot_G01636 [chloroplast] + 0.0170967 prot_G01717 [chloroplast] + 0.0118793 prot_G01761 [chloroplast] + 0.0144323 prot_P56761 [chloroplast] + 0.00342562 prot_P56779 [chloroplast] + 0.00150243 prot_P56781 [chloroplast] + 0.0025454 prot_P56782 [chloroplast] + 0.00239724 prot_P56790 [chloroplast] + 0.00163125 prot_P60129 [chloroplast] + 0.00139477 prot_P61839 [chloroplast] + 0.00161446 prot_P62095 [chloroplast] + 0.00152104 prot_P62100 [chloroplast] + 0.00138054 prot_P62109 [chloroplast] + 0.00172321 prot_P62113 [chloroplast] -> O2, oxygen [chloroplast] + 4 H+, proton [thylakoidLumen] + 2 Plastoquinol-9 [chloroplast]
   Genes: ATTanz_1_CG10500 and ATTanz_1_CG11040 and ATTanz_1_CG11150 and ATTanz_1_CG12230 and ATTanz_1_1G15490 and ATTanz_1_1G42390 and ATTanz_1_1G59910 and ATTanz_1_1G70640 and ATTanz_1_2G14190 and ATTanz_1_2G29960 and ATTanz_1_3G30260 and ATTanz_1_3G46540 and ATTanz_1_4G28350 and AtCg00070 and AtCg00080 and AtCg00220 and AtCg00270 and AtCg00300 and AtCg00550 and AtCg00560 and AtCg00570 and AtCg00580 and AtCg00690 and AtCg00700

1729. photosystem II (PSII_h_EXP_2495), EC 1.10.3.9
   2 H2O, water [chloroplast] + 4 H+, proton [chloroplast] + 4 Photon [chloroplast] + 2 Plastoquinone-9 [chloroplast] + 0.00847227 prot_G00024 [chloroplast] + 0.00585607 prot_G00137 [chloroplast] + 0.00852701 prot_G00232 [chloroplast] + 0.0043989 prot_G00284 [chloroplast] + 0.00411388 prot_G00503 [chloroplast] + 0.00354605 prot_G00579 [chloroplast] + 0.0105973 prot_G00800 [chloroplast] + 0.00334461 prot_G00816 [chloroplast] + 0.00721216 prot_G01079 [chloroplast] + 0.0170967 prot_G01601 [chloroplast] + 0.0266649 prot_G01619 [chloroplast] + 0.0033811 prot_G01740 [chloroplast] + 0.0118793 prot_G01761 [chloroplast] + 0.0144323 prot_P56761 [chloroplast] + 0.00342562 prot_P56779 [chloroplast] + 0.00150243 prot_P56781 [chloroplast] + 0.0025454 prot_P56782 [chloroplast] + 0.00239724 prot_P56790 [chloroplast] + 0.00163125 prot_P60129 [chloroplast] + 0.00139477 prot_P61839 [chloroplast] + 0.00161446 prot_P62095 [chloroplast] + 0.00152104 prot_P62100 [chloroplast] + 0.00138054 prot_P62109 [chloroplast] + 0.00172321 prot_P62113 [chloroplast] -> O2, oxygen [chloroplast] + 4 H+, proton [thylakoidLumen] + 2 Plastoquinol-9 [chloroplast]
   Genes: ATTanz_1_CG10500 and ATTanz_1_CG11030 and ATTanz_1_CG11160 and ATTanz_1_CG12230 and ATTanz_1_1G15490 and ATTanz_1_1G42390 and ATTanz_1_1G59910 and ATTanz_1_1G70640 and ATTanz_1_2G14190 and ATTanz_1_2G29960 and ATTanz_1_3G30260 and ATTanz_1_3G46540 and ATTanz_1_4G28350 and AtCg00070 and AtCg00080 and AtCg00220 and AtCg00270 and AtCg00300 and AtCg00550 and AtCg00560 and AtCg00570 and AtCg00580 and AtCg00690 and AtCg00700

1730. photosystem II (PSII_h_EXP_2496), EC 1.10.3.9
   2 H2O, water [chloroplast] + 4 H+, proton [chloroplast] + 4 Photon [chloroplast] + 2 Plastoquinone-9 [chloroplast] + 0.00847227 prot_G00024 [chloroplast] + 0.00585607 prot_G00137 [chloroplast] + 0.00852701 prot_G00232 [chloroplast] + 0.0043989 prot_G00284 [chloroplast] + 0.00411388 prot_G00503 [chloroplast] + 0.00354605 prot_G00579 [chloroplast] + 0.0105973 prot_G00800 [chloroplast] + 0.00334461 prot_G00816 [chloroplast] + 0.00721216 prot_G01079 [chloroplast] + 0.0033811 prot_G01568 [chloroplast] + 0.0266649 prot_G01619 [chloroplast] + 0.0170967 prot_G01673 [chloroplast] + 0.0118793 prot_G01761 [chloroplast] + 0.0144323 prot_P56761 [chloroplast] + 0.00342562 prot_P56779 [chloroplast] + 0.00150243 prot_P56781 [chloroplast] + 0.0025454 prot_P56782 [chloroplast] + 0.00239724 prot_P56790 [chloroplast] + 0.00163125 prot_P60129 [chloroplast] + 0.00139477 prot_P61839 [chloroplast] + 0.00161446 prot_P62095 [chloroplast] + 0.00152104 prot_P62100 [chloroplast] + 0.00138054 prot_P62109 [chloroplast] + 0.00172321 prot_P62113 [chloroplast] -> O2, oxygen [chloroplast] + 4 H+, proton [thylakoidLumen] + 2 Plastoquinol-9 [chloroplast]
   Genes: ATTanz_1_CG10500 and ATTanz_1_CG10940 and ATTanz_1_CG11250 and ATTanz_1_CG12230 and ATTanz_1_1G15490 and ATTanz_1_1G42390 and ATTanz_1_1G59910 and ATTanz_1_1G70640 and ATTanz_1_2G14190 and ATTanz_1_2G29960 and ATTanz_1_3G30260 and ATTanz_1_3G46540 and ATTanz_1_4G28350 and AtCg00070 and AtCg00080 and AtCg00220 and AtCg00270 and AtCg00300 and AtCg00550 and AtCg00560 and AtCg00570 and AtCg00580 and AtCg00690 and AtCg00700

1731. photosystem II (PSII_h_EXP_2497), EC 1.10.3.9
   2 H2O, water [chloroplast] + 4 H+, proton [chloroplast] + 4 Photon [chloroplast] + 2 Plastoquinone-9 [chloroplast] + 0.00847227 prot_G00024 [chloroplast] + 0.00585607 prot_G00137 [chloroplast] + 0.00852701 prot_G00232 [chloroplast] + 0.0043989 prot_G00284 [chloroplast] + 0.00411388 prot_G00503 [chloroplast] + 0.00354605 prot_G00579 [chloroplast] + 0.0105973 prot_G00800 [chloroplast] + 0.00334461 prot_G00816 [chloroplast] + 0.00721216 prot_G01079 [chloroplast] + 0.0266649 prot_G01619 [chloroplast] + 0.0170967 prot_G01639 [chloroplast] + 0.0033811 prot_G01664 [chloroplast] + 0.0118793 prot_G01761 [chloroplast] + 0.0144323 prot_P56761 [chloroplast] + 0.00342562 prot_P56779 [chloroplast] + 0.00150243 prot_P56781 [chloroplast] + 0.0025454 prot_P56782 [chloroplast] + 0.00239724 prot_P56790 [chloroplast] + 0.00163125 prot_P60129 [chloroplast] + 0.00139477 prot_P61839 [chloroplast] + 0.00161446 prot_P62095 [chloroplast] + 0.00152104 prot_P62100 [chloroplast] + 0.00138054 prot_P62109 [chloroplast] + 0.00172321 prot_P62113 [chloroplast] -> O2, oxygen [chloroplast] + 4 H+, proton [thylakoidLumen] + 2 Plastoquinol-9 [chloroplast]
   Genes: ATTanz_1_CG10500 and ATTanz_1_CG10930 and ATTanz_1_CG11260 and ATTanz_1_CG12230 and ATTanz_1_1G15490 and ATTanz_1_1G42390 and ATTanz_1_1G59910 and ATTanz_1_1G70640 and ATTanz_1_2G14190 and ATTanz_1_2G29960 and ATTanz_1_3G30260 and ATTanz_1_3G46540 and ATTanz_1_4G28350 and AtCg00070 and AtCg00080 and AtCg00220 and AtCg00270 and AtCg00300 and AtCg00550 and AtCg00560 and AtCg00570 and AtCg00580 and AtCg00690 and AtCg00700

1732. photosystem II (PSII_h_EXP_2498), EC 1.10.3.9
   2 H2O, water [chloroplast] + 4 H+, proton [chloroplast] + 4 Photon [chloroplast] + 2 Plastoquinone-9 [chloroplast] + 0.00847227 prot_G00024 [chloroplast] + 0.00585607 prot_G00137 [chloroplast] + 0.00852701 prot_G00232 [chloroplast] + 0.0043989 prot_G00284 [chloroplast] + 0.00411388 prot_G00503 [chloroplast] + 0.00354605 prot_G00579 [chloroplast] + 0.0105973 prot_G00800 [chloroplast] + 0.00334461 prot_G00816 [chloroplast] + 0.00721216 prot_G01079 [chloroplast] + 0.0162694 prot_G01576 [chloroplast] + 0.0266649 prot_G01619 [chloroplast] + 0.0033811 prot_G01722 [chloroplast] + 0.0118793 prot_G01761 [chloroplast] + 0.0144323 prot_P56761 [chloroplast] + 0.00342562 prot_P56779 [chloroplast] + 0.00150243 prot_P56781 [chloroplast] + 0.0025454 prot_P56782 [chloroplast] + 0.00239724 prot_P56790 [chloroplast] + 0.00163125 prot_P60129 [chloroplast] + 0.00139477 prot_P61839 [chloroplast] + 0.00161446 prot_P62095 [chloroplast] + 0.00152104 prot_P62100 [chloroplast] + 0.00138054 prot_P62109 [chloroplast] + 0.00172321 prot_P62113 [chloroplast] -> O2, oxygen [chloroplast] + 4 H+, proton [thylakoidLumen] + 2 Plastoquinol-9 [chloroplast]
   Genes: ATTanz_1_CG10500 and ATTanz_1_CG10730 and ATTanz_1_CG11460 and ATTanz_1_CG12230 and ATTanz_1_1G15490 and ATTanz_1_1G42390 and ATTanz_1_1G59910 and ATTanz_1_1G70640 and ATTanz_1_2G14190 and ATTanz_1_2G29960 and ATTanz_1_3G30260 and ATTanz_1_3G46540 and ATTanz_1_4G28350 and AtCg00070 and AtCg00080 and AtCg00220 and AtCg00270 and AtCg00300 and AtCg00550 and AtCg00560 and AtCg00570 and AtCg00580 and AtCg00690 and AtCg00700

1733. photosystem II (PSII_h_EXP_2499), EC 1.10.3.9
   2 H2O, water [chloroplast] + 4 H+, proton [chloroplast] + 4 Photon [chloroplast] + 2 Plastoquinone-9 [chloroplast] + 0.00847227 prot_G00024 [chloroplast] + 0.00585607 prot_G00137 [chloroplast] + 0.00852701 prot_G00232 [chloroplast] + 0.0043989 prot_G00284 [chloroplast] + 0.00411388 prot_G00503 [chloroplast] + 0.00354605 prot_G00579 [chloroplast] + 0.0105973 prot_G00800 [chloroplast] + 0.00334461 prot_G00816 [chloroplast] + 0.00721216 prot_G01079 [chloroplast] + 0.0033811 prot_G01568 [chloroplast] + 0.0266649 prot_G01696 [chloroplast] + 0.0170967 prot_G01717 [chloroplast] + 0.0118793 prot_G01761 [chloroplast] + 0.0144323 prot_P56761 [chloroplast] + 0.00342562 prot_P56779 [chloroplast] + 0.00150243 prot_P56781 [chloroplast] + 0.0025454 prot_P56782 [chloroplast] + 0.00239724 prot_P56790 [chloroplast] + 0.00163125 prot_P60129 [chloroplast] + 0.00139477 prot_P61839 [chloroplast] + 0.00161446 prot_P62095 [chloroplast] + 0.00152104 prot_P62100 [chloroplast] + 0.00138054 prot_P62109 [chloroplast] + 0.00172321 prot_P62113 [chloroplast] -> O2, oxygen [chloroplast] + 4 H+, proton [thylakoidLumen] + 2 Plastoquinol-9 [chloroplast]
   Genes: ATTanz_1_CG10590 and ATTanz_1_CG10940 and ATTanz_1_CG11150 and ATTanz_1_CG12230 and ATTanz_1_1G15490 and ATTanz_1_1G42390 and ATTanz_1_1G59910 and ATTanz_1_1G70640 and ATTanz_1_2G14190 and ATTanz_1_2G29960 and ATTanz_1_3G30260 and ATTanz_1_3G46540 and ATTanz_1_4G28350 and AtCg00070 and AtCg00080 and AtCg00220 and AtCg00270 and AtCg00300 and AtCg00550 and AtCg00560 and AtCg00570 and AtCg00580 and AtCg00690 and AtCg00700

1734. photosystem II (PSII_h_EXP_25), EC 1.10.3.9
   2 H2O, water [chloroplast] + 4 H+, proton [chloroplast] + 4 Photon [chloroplast] + 2 Plastoquinone-9 [chloroplast] + 0.00847227 prot_G00024 [chloroplast] + 0.00585607 prot_G00137 [chloroplast] + 0.00852701 prot_G00232 [chloroplast] + 0.0043989 prot_G00284 [chloroplast] + 0.00411388 prot_G00503 [chloroplast] + 0.00354605 prot_G00579 [chloroplast] + 0.00334461 prot_G00816 [chloroplast] + 0.00721216 prot_G01079 [chloroplast] + 0.0106338 prot_G01365 [chloroplast] + 0.0033811 prot_G01684 [chloroplast] + 0.0266649 prot_G01698 [chloroplast] + 0.0170967 prot_G01717 [chloroplast] + 0.0118793 prot_G01761 [chloroplast] + 0.0144323 prot_P56761 [chloroplast] + 0.00342562 prot_P56779 [chloroplast] + 0.00150243 prot_P56781 [chloroplast] + 0.0025454 prot_P56782 [chloroplast] + 0.00239724 prot_P56790 [chloroplast] + 0.00163125 prot_P60129 [chloroplast] + 0.00139477 prot_P61839 [chloroplast] + 0.00161446 prot_P62095 [chloroplast] + 0.00152104 prot_P62100 [chloroplast] + 0.00138054 prot_P62109 [chloroplast] + 0.00172321 prot_P62113 [chloroplast] -> O2, oxygen [chloroplast] + 4 H+, proton [thylakoidLumen] + 2 Plastoquinol-9 [chloroplast]
   Genes: ATTanz_1_CG10540 and ATTanz_1_CG11150 and ATTanz_1_CG11570 and ATTanz_1_CG12230 and ATTanz_1_1G15490 and ATTanz_1_1G42390 and ATTanz_1_1G59910 and ATTanz_1_1G70640 and ATTanz_1_2G14190 and ATTanz_1_2G29960 and ATTanz_1_3G30260 and ATTanz_1_4G28350 and ATTanz_1_5G66040 and AtCg00070 and AtCg00080 and AtCg00220 and AtCg00270 and AtCg00300 and AtCg00550 and AtCg00560 and AtCg00570 and AtCg00580 and AtCg00690 and AtCg00700

1735. photosystem II (PSII_h_EXP_250), EC 1.10.3.9
   2 H2O, water [chloroplast] + 4 H+, proton [chloroplast] + 4 Photon [chloroplast] + 2 Plastoquinone-9 [chloroplast] + 0.00847227 prot_G00024 [chloroplast] + 0.00585607 prot_G00137 [chloroplast] + 0.00852701 prot_G00232 [chloroplast] + 0.0043989 prot_G00284 [chloroplast] + 0.00411388 prot_G00503 [chloroplast] + 0.00354605 prot_G00579 [chloroplast] + 0.00334461 prot_G00816 [chloroplast] + 0.00721216 prot_G01079 [chloroplast] + 0.0106338 prot_G01365 [chloroplast] + 0.0118793 prot_G01575 [chloroplast] + 0.0266649 prot_G01619 [chloroplast] + 0.0033811 prot_G01684 [chloroplast] + 0.0170967 prot_G01731 [chloroplast] + 0.0144323 prot_P56761 [chloroplast] + 0.00342562 prot_P56779 [chloroplast] + 0.00150243 prot_P56781 [chloroplast] + 0.0025454 prot_P56782 [chloroplast] + 0.00239724 prot_P56790 [chloroplast] + 0.00163125 prot_P60129 [chloroplast] + 0.00139477 prot_P61839 [chloroplast] + 0.00161446 prot_P62095 [chloroplast] + 0.00152104 prot_P62100 [chloroplast] + 0.00138054 prot_P62109 [chloroplast] + 0.00172321 prot_P62113 [chloroplast] -> O2, oxygen [chloroplast] + 4 H+, proton [thylakoidLumen] + 2 Plastoquinol-9 [chloroplast]
   Genes: ATTanz_1_CG10110 and ATTanz_1_CG10500 and ATTanz_1_CG11450 and ATTanz_1_CG11570 and ATTanz_1_1G15490 and ATTanz_1_1G42390 and ATTanz_1_1G59910 and ATTanz_1_1G70640 and ATTanz_1_2G14190 and ATTanz_1_2G29960 and ATTanz_1_3G30260 and ATTanz_1_4G28350 and ATTanz_1_5G66040 and AtCg00070 and AtCg00080 and AtCg00220 and AtCg00270 and AtCg00300 and AtCg00550 and AtCg00560 and AtCg00570 and AtCg00580 and AtCg00690 and AtCg00700